AGORA2 Staphylococcus epidermidis NIHLM015: Nucleotide sugar metabolism
Organism: Staphylococcus epidermidis NIHLM015
4 reactions and 7 genes.

- CDP-3,6-dideoxy-D-glucose ⇌ CDP-3,6-dideoxy-D-mannose in the cytosol. CDP-3,6-dideoxy-D-glucose 2-epimerase, encoded by HMPREF9978_RS04575 or WP_032602800.1.
- ADP + D-Glucose 1-phosphate + proton ⇌ ADP alpha-D-glucoside(2-) + hydrogenphosphate in the cytosol. ADP:glucose-1-phosphate adenylyltransferase, encoded by WP_002447030.1.
- ADP + proton + alpha-D-Ribose 5-phosphate ⇌ ADPribose + hydrogenphosphate in the cytosol. ADP:D-ribose-5-phosphate adenylyltransferase, encoded by tagD [WP_001833002.1] or HMPREF9978_RS10835.
- ATP + alpha-D-Ribose 5-phosphate ⇌ ADP + proton + D-Ribose 1,5-bisphosphate in the cytosol. ATP:D-ribose-5-phosphate 1-phosphotransferase, encoded by WP_002447798.1 or HMPREF9978_RS04535.

Genes: HMPREF9978_RS04575, WP_032602800.1, WP_002447030.1, tagD, HMPREF9978_RS10835, WP_002447798.1, HMPREF9978_RS04535